# Cardiolipin Biosynthesis CL(20:4(5Z,8Z,11Z,14Z)/14:0/18:4(6Z,9Z,12Z,15Z)/16:1(9Z)) (SMP0672433)

Organism: Rattus norvegicus
Category: Metabolite Pathway / Metabolic
Propagated by homology from SMP0229245

## Description
Cardiolipin (CL) is an important component of the inner mitochondrial membrane where it constitutes about 20% of the total lipid composition. It is essential for the optimal function of numerous enzymes that are involved in mitochondrial energy metabolism (Wikipedia). Cardiolipin biosynthesis occurs mainly in the mitochondria, but there also exists an alternative synthesis route for CDP-diacylglycerol that takes place in the endoplasmic reticulum. This second route may supplement this pathway. All membrane-localized enzymes are coloured dark green in the image. First, dihydroxyacetone phosphate (or glycerone phosphate) from glycolysis is used by the cytosolic enzyme glycerol-3-phosphate dehydrogenase [NAD(+)] to synthesize sn-glycerol 3-phosphate. Second, the mitochondrial outer membrane enzyme glycerol-3-phosphate acyltransferase esterifies an acyl-group to the sn-1 position of sn-glycerol 3-phosphate to form 1-acyl-sn-glycerol 3-phosphate (lysophosphatidic acid or LPA). Third, the enzyme 1-acyl-sn-glycerol-3-phosphate acyltransferase converts LPA into phosphatidic acid (PA or 1,2-diacyl-sn-glycerol 3-phosphate) by esterifying an acyl-group to the sn-2 position of the glycerol backbone. PA is then transferred to the inner mitochondrial membrane to continue cardiolipin synthesis. Fourth, magnesium-dependent phosphatidate cytidylyltransferase catalyzes the conversion of PA into CDP-diacylglycerol. Fifth, CDP-diacylglycerol--glycerol-3-phosphate 3-phosphatidyltransferase synthesizes phosphatidylglycerophosphate (PGP). Sixth, phosphatidylglycerophosphatase and protein-tyrosine phosphatase dephosphorylates PGP to form phosphatidylglycerol (PG). Last, cardiolipin synthase catalyzes the synthesis of cardiolipin by transferring a phosphatidyl group from a second CDP-diacylglycerol to PG. It requires a divalent metal cation cofactor.

## References
PMID 15057822, PMID 22673903, PMID 15489334, PMID 15632090